One subsystem of Blautia_7 (cgj-tang/MAMBO_MCMC_run), a genome-scale metabolic model of an organism or community that the file does not name: 3 reactions and 2 genes.
The model file names no subsystems; reactions are grouped by the subsystem or pathway that their identifiers have in BiGG, VMH, KEGG or MetaCyc, so a group may be only a fragment of its pathway.

reaction | equation | compartment | EC | gene rule | PMID
ammonium-hydroxide:NADP+ oxidoreductase | 3 NADH + 5 H+ + Nitrite -> 2 H2O + 3 NAD + NH3 | cytosol_0 | 1.6.6.-, 1.7.1.15, 1.7.1.4 | (kb|g.2145.peg.2783) or (kb|g.2145.peg.2232) | -
ammonium-hydroxide:NAD(P)+ oxidoreductase | 3 NADPH + 5 H+ + Nitrite -> 2 H2O + 3 NADP + NH3 | cytosol_0 | 1.7.1.4 | (kb|g.2145.peg.2783) or (kb|g.2145.peg.2232) | -
carbamate hydro-lyase | 2 H+ + Carbamate <-> CO2 + NH3 | cytosol_0 | 3.5.1.110, 4.2.1.104 | unknown gene | -

Genes: kb|g.2145.peg.2783, kb|g.2145.peg.2232

Subsystem: Nitrogen metabolism